AGORA2 Campylobacter coli 2685: Inositol phosphate metabolism
Organism: Campylobacter coli 2685
5 reactions and 6 genes.

reaction | equation | compartment | EC | gene rule | PMID
1-Phosphatidyl-1D-Myo-Inositol-3, 4-Bisphosphate 4-Phosphohydrolase | H2O + 1-phosphatidyl-1D-myo-inositol 3,4-bisphosphate(5-) → 1-phosphatidyl-1D-myo-inositol 3-phosphate(3-) + phosphate | cytosol | 3.1.3.66 | CCO112_RS06445 | -
Inositol-1, 4, 5-Trisphosphate 3-Kinase | ATP + 1D-myo-inositol 1,4,5-trisphosphate(6-) → ADP + H+ + 1D-myo-inositol 1,3,4,5-tetrakisphosphate(8-) | cytosol | - | CCO112_RS05245 or WP_002793791.1 | -
Inositol-3, 4-Bisphosphate 4-Phosphatase | H2O + 1D-myo-Inositol 3,4-bisphosphate → 1D-myo-inositol 3-phosphate(2-) + phosphate | cytosol | 3.1.3.66 | CCO112_RS06445 | -
myo-Inositol-hexakisphosphate 6-phosphohydrolase | H2O + myo-inositol hexakisphosphate(12-) ⇌ myo-inositol 1,3,4,5,6-pentakisphosphate(10-) + phosphate | cytosol | - | CCO112_RS03740 or CCO112_RS08890 | -
ATP:1-phosphatidyl-1D-myo-inositol-4-phosphate 5-phosphotransferase | ATP + 1-phosphatidyl-1D-myo-inositol 4-phosphate(3-) ⇌ ADP + H+ + phosphatidylinositol 4,5-bisphosphate | cytosol | - | FOC43_RS05530 [WP_002778323.1] | -